A KEGG organism pathway
Organism: Shewanella sp. JNE2 (Prokaryotes > Bacteria > other Gammaproteobacteria > Shewanella)
Genes are placed on KEGG's reference pathway by orthology. The organism may not use every step.

Reaction sequence 1
Step 1: L-Aspartate => Iminoaspartate. L-Aspartate + Oxygen <=> Iminoaspartate + Hydrogen peroxide (R00481, EC 1.4.3.16). Catalysed by L-aspartate oxidase: nadB (MZ182_05480).
Step 2: Iminoaspartate => Quinolinate. Quinolinate + 2 H2O + Orthophosphate <=> Iminoaspartate + Glycerone phosphate (R04292, EC 2.5.1.72). Catalysed by quinolinate synthase: nadA (MZ182_09585).
Step 3: Quinolinate => Nicotinate D-ribonucleotide. Nicotinate D-ribonucleotide + Diphosphate + CO2 <=> Quinolinate + 5-Phospho-alpha-D-ribose 1-diphosphate (R03348, EC 2.4.2.19). Catalysed by nicotinate-nucleotide pyrophosphorylase (carboxylating): nadC (MZ182_18140).
Step 4: Nicotinate D-ribonucleotide <=> Deamino-NAD+. ATP + Nicotinate D-ribonucleotide <=> Diphosphate + Deamino-NAD+ (R03005, EC 2.7.7.18). Catalysed by nicotinate-nucleotide adenylyltransferase: nadD (MZ182_15555).
Step 5: Deamino-NAD+ => NAD+. ATP + Deamino-NAD+ + Ammonia <=> AMP + Diphosphate + NAD+ (R00189, EC 6.3.1.5). Catalysed by NAD+ synthase: nadE (MZ182_11515).

Further reactions
- Succinate semialdehyde => Succinate. Succinate semialdehyde + NAD+ + H2O <=> Succinate + NADH + H+ (R00713, EC 1.2.1.16). Catalysed by succinate-semialdehyde dehydrogenase / glutarate-semialdehyde dehydrogenase: gabD (MZ182_05210), MZ182_15755.
- Succinate semialdehyde => Succinate. Succinate semialdehyde + NADP+ + H2O <=> Succinate + NADPH + H+ (R00714, EC 1.2.1.16, 1.2.1.79). Catalysed by succinate-semialdehyde dehydrogenase / glutarate-semialdehyde dehydrogenase: gabD, MZ182_15755.
- Nicotinate D-ribonucleotide => Nicotinate D-ribonucleoside. Nicotinate D-ribonucleotide + H2O <=> Nicotinate D-ribonucleoside + Orthophosphate (R03346, EC 3.1.3.5). Catalysed by 5'-nucleotidase: MZ182_13960; 5'-nucleotidase: MZ182_07840; 5'/3'-nucleotidase: surE (MZ182_14475); 5'-nucleotidase / UDP-sugar diphosphatase: ushA (MZ182_11595).
- Nicotinate D-ribonucleoside <=> Nicotinate. Nicotinate D-ribonucleoside + Orthophosphate <=> Nicotinate + alpha-D-Ribose 1-phosphate + H+ (R02295, EC 2.4.2.1). Catalysed by purine-nucleoside phosphorylase: deoD (MZ182_08245), deoD (MZ182_14800).
- Deamino-NAD+ => Nicotinate D-ribonucleotide. Deamino-NAD+ + H2O <=> AMP + Nicotinate D-ribonucleotide (R03004, EC 3.6.1.9). Catalysed by nucleoside triphosphate diphosphatase: mazG (MZ182_14510).
- NAD+ => Nicotinamide D-ribonucleotide. NAD+ + H2O <=> AMP + Nicotinamide D-ribonucleotide (R00103, EC 3.6.1.9). Catalysed by nucleoside triphosphate diphosphatase: mazG.
- Nicotinamide D-ribonucleotide <=> NAD+. ATP + Nicotinamide D-ribonucleotide <=> Diphosphate + NAD+ (R00137, EC 2.7.7.18). Catalysed by nicotinate-nucleotide adenylyltransferase: nadD.
- NAD+ => NADP+. ATP + NAD+ <=> ADP + NADP+ (R00104, EC 2.7.1.23). Catalysed by NAD+ kinase: nadK (MZ182_06070).
- NAD+ => Nicotinamide. NAD+ + Histone N6-acetyl-L-lysine + H2O <=> Nicotinamide + Histone-L-lysine + O-Acetyl-ADP-ribose + H+ (R10633, EC 2.3.1.286). Catalysed by NAD-dependent protein deacetylase/lipoamidase: cobB (MZ182_11340).
- NAD+ => Nicotinamide. NAD+ + Protein N6-acetyl-L-lysine + H2O <=> Nicotinamide + Protein lysine + O-Acetyl-ADP-ribose + H+ (R10634, EC 2.3.1.286). Catalysed by NAD-dependent protein deacetylase/lipoamidase: cobB.
- NAD+ <=> NADP+. NADPH + NAD+ + H+ <=> NADP+ + NADH + H+ (R13176, EC 7.1.1.1). Catalysed by proton-translocating NAD(P)+ transhydrogenase subunit alpha: MZ182_16370; proton-translocating NAD(P)+ transhydrogenase subunit beta: pntB (MZ182_16375).
- Nicotinamide D-ribonucleotide <=> Nicotinamide. Nicotinamide D-ribonucleotide + Diphosphate <=> Nicotinamide + 5-Phospho-alpha-D-ribose 1-diphosphate (R01271, EC 2.4.2.12). Catalysed by nicotinamide phosphoribosyltransferase: MZ182_11670.
- Nicotinamide D-ribonucleotide => Nicotinate D-ribonucleotide. Nicotinamide D-ribonucleotide + H2O <=> Nicotinate D-ribonucleotide + Ammonia (R02322, EC 3.5.1.42). Catalysed by nicotinamide-nucleotide amidase: MZ182_19305.
- Nicotinamide D-ribonucleotide => Nicotinamide-beta-riboside. Nicotinamide D-ribonucleotide + H2O <=> Nicotinamide-beta-riboside + Orthophosphate (R02323, EC 3.1.3.5). Catalysed by 5'-nucleotidase: MZ182_13960; 5'-nucleotidase: MZ182_07840; 5'/3'-nucleotidase: surE; 5'-nucleotidase / UDP-sugar diphosphatase: ushA.
- Nicotinamide-beta-riboside <=> Nicotinamide. Nicotinamide-beta-riboside + Orthophosphate <=> Nicotinamide + alpha-D-Ribose 1-phosphate (R02294, EC 2.4.2.1). Catalysed by purine-nucleoside phosphorylase: deoD.

This pathway is Nicotinate and nicotinamide metabolism - Shewanella sp. JNE2.
KEGG pathway shej00760
Class: Metabolism > Metabolism of cofactors and vitamins

Modules complete in this genome
- NAD biosynthesis, aspartate => quinolinate => NAD (M00115)
